# Nucleotide excision repair - Xenorhabdus nematophila AN6/1
KEGG pathway xnm03420
Organism: Xenorhabdus nematophila AN6/1 (Prokaryotes > Bacteria > Enterobacteria > Xenorhabdus)
The steps and any description are KEGG's general ones. This genome's genes are matched to them by orthology.
Class: Genetic Information Processing > Replication and repair

Nucleotide excision repair (NER) is a mechanism to recognize and repair bulky DNA damage caused by compounds, environmental carcinogens, and exposure to UV-light. In humans hereditary defects in the NER pathway are linked to at least three diseases: xeroderma pigmentosum (XP), Cockayne syndrome (CS), and trichothiodystrophy (TTD). The repair of damaged DNA involves at least 30 polypeptides within two different sub-pathways of NER known as transcription-coupled repair (TCR-NER) and global genome repair (GGR-NER). TCR refers to the expedited repair of lesions located in the actively transcribed strand of genes by RNA polymerase II (RNAP II). In GGR-NER the first step of damage recognition involves XPC-hHR23B complex together with XPE complex (in prokaryotes, uvrAB complex). The following steps of GGR-NER and TCR-NER are similar.

## Genes
  mfd (XNC2_2619): transcription-repair ATP-dependent coupling factor [K03723; EC 5.6.2.4]
  uvrA (XNC2_3770): DNA excision repair enzyme subunit, with UvrBC [K03701]
  uvrB (XNC2_1408): ATP-dependent DNA excision repair enzyme UvrAC [K03702]
  uvrC (XNC2_2487): DNA exisiton repair enzyme together with UvrAB [K03703]
  uvrD (XNC2_0406): DNA-dependent ATPase I and helicase II [K03657; EC 5.6.2.4]
  XNC2_1697: putative UvrD/REP helicase [K03657; EC 5.6.2.4]
  polA (XNC2_4181): multifunctional DNA polymerase I: 5'->3' exonuclease (N-terminal); 3'->5' polymerase; 3'->5' exonuclease (C-terminal) [K02335; EC 2.7.7.7]
  ligA (XNC2_3087): DNA ligase [K01972; EC 6.5.1.2]
  ligB (XNC2_4358): DNA ligase [K01972; EC 6.5.1.2]
